Degradation of aromatic compounds - Streptomyces sp. ICC4
KEGG pathway stic01220
Organism: Streptomyces sp. ICC4 (Prokaryotes > Bacteria > Actinomycetota > Streptomyces)
The steps and any description are KEGG's general ones. This genome's genes are matched to them by orthology.
Only part of this genome's gene assignments is listed here.
Class: Pathway map

[Trans-cinnamate degradation, trans-cinnamate => acetyl-CoA (module M00545, partly present)]
(1) trans-Cinnamate => cis-3-(3-Carboxyethenyl)-3,5-cyclohexadiene-1,2-diol. trans-Cinnamate + Oxygen + NADH + H+ <=> cis-3-(3-Carboxyethenyl)-3,5-cyclohexadiene-1,2-diol + NAD+ (R06783, EC 1.14.12.19). Catalysed by 3-phenylpropionate/trans-cinnamate dioxygenase ferredoxin reductase component: DRB89_00130, DRB89_02565.
(2) cis-3-(3-Carboxyethenyl)-3,5-cyclohexadiene-1,2-diol => trans-2,3-Dihydroxycinnamate. Reaction R06785.
(3) From the substrate of step 1: trans-Cinnamate => trans-3-Hydroxycinnamate. Reaction R06781.
(4) trans-3-Hydroxycinnamate => trans-2,3-Dihydroxycinnamate. trans-3-Hydroxycinnamate + Oxygen + NADH + H+ <=> trans-2,3-Dihydroxycinnamate + H2O + NAD+ (R06787, EC 1.14.13.127). Catalysed by 3-(3-hydroxy-phenyl)propionate hydroxylase: DRB89_27770.
(5) trans-2,3-Dihydroxycinnamate => 2-Hydroxy-6-ketononatrienedioate. Reaction R06788.
(6) 2-Hydroxy-6-ketononatrienedioate => 2-Hydroxy-2,4-pentadienoate. Reaction R06789.
(7) 2-Hydroxy-2,4-pentadienoate => 4-Hydroxy-2-oxopentanoate. 2-Hydroxy-2,4-pentadienoate + H2O <=> 4-Hydroxy-2-oxopentanoate (R02601, EC 4.2.1.80). Catalysed by 2-keto-4-pentenoate hydratase: DRB89_06190.
(8) 4-Hydroxy-2-oxopentanoate => Acetaldehyde. Acetaldehyde + Pyruvate <=> 4-Hydroxy-2-oxopentanoate (R00750, EC 4.1.3.39). Catalysed by 4-hydroxy 2-oxovalerate aldolase: dmpG (DRB89_06180), DRB89_17425.
(9) Acetaldehyde => Acetyl-CoA. Acetaldehyde + CoA + NAD+ <=> Acetyl-CoA + NADH + H+ (R00228, EC 1.2.1.10). Catalysed by acetaldehyde dehydrogenase / alcohol dehydrogenase: DRB89_17570; acetaldehyde dehydrogenase: DRB89_06185.

[Further reactions]
  2-Hydroxymuconate <=> gamma-Oxalocrotonate (R03966, EC 5.3.2.6). Catalysed by 4-oxalocrotonate tautomerase: DRB89_12735, DRB89_16110.
  2-Hydroxy-5-methyl-cis,cis-muconate <=> 2-Oxo-5-methyl-cis-muconate (R05389, EC 5.3.2.6). Catalysed by 4-oxalocrotonate tautomerase: DRB89_12735, DRB89_16110.
  p-Tolualdehyde => Toluate. p-Tolualdehyde + NADP+ + H2O <=> Toluate + NADPH + H+ (R05289, EC 1.2.1.28). Catalysed by benzaldehyde dehydrogenase (NAD): DRB89_14250.
  2-Methylbenzaldehyde => o-Toluate. 2-Methylbenzaldehyde + NADP+ + H2O <=> o-Toluate + NADPH + H+ (R05663, EC 1.2.1.28). Catalysed by benzaldehyde dehydrogenase (NAD): DRB89_14250.
  3-Methylbenzaldehyde => m-Methylbenzoate. 3-Methylbenzaldehyde + NADP+ + H2O <=> m-Methylbenzoate + NADPH + H+ (R05664, EC 1.2.1.28). Catalysed by benzaldehyde dehydrogenase (NAD): DRB89_14250.
  Benzaldehyde => Benzoate. Benzaldehyde + NAD+ + H2O <=> Benzoate + NADH + H+ (R01419, EC 1.2.1.28). Catalysed by benzaldehyde dehydrogenase (NAD): DRB89_14250.
  3-Hydroxybenzaldehyde => 3-Hydroxybenzoate. 3-Hydroxybenzaldehyde + NAD+ + H2O <=> 3-Hydroxybenzoate + NADH + H+ (R07667, EC 1.2.1.28). Catalysed by benzaldehyde dehydrogenase (NAD): DRB89_14250.
  Phenol => 4-Hydroxybenzoate. 4-Hydroxybenzoate <=> Phenol + CO2 (R01238, EC 4.1.1.61). Catalysed by flavin prenyltransferase: DRB89_09710.
  epsilon-Caprolactone => 6-Hydroxyhexanoic acid. epsilon-Caprolactone + H2O <=> 6-Hydroxyhexanoic acid (R03751, EC 3.1.1.17). Catalysed by gluconolactonase: DRB89_39180.
  Adipate semialdehyde => Adipate. Adipate semialdehyde + NADP+ + H2O <=> Adipate + NADPH + H+ (R05099, EC 1.2.1.4). Catalysed by NADP-dependent aldehyde dehydrogenase: DRB89_40930.
  3,4-Dihydroxy-9,10-secoandrosta-1,3,5(10)-triene-9,17-dione => 3-Hydroxy-5,9,17-trioxo-4,5:9,10-disecoandrosta-1(10),2-dien-4-oate. 3,4-Dihydroxy-9,10-secoandrosta-1,3,5(10)-triene-9,17-dione + Oxygen <=> 3-Hydroxy-5,9,17-trioxo-4,5:9,10-disecoandrosta-1(10),2-dien-4-oate (R04597, EC 1.13.11.25). Catalysed by 3,4-dihydroxy-9,10-secoandrosta-1,3,5(10)-triene-9,17-dione 4,5-dioxygenase: DRB89_33175.
  3-Hydroxy-5,9,17-trioxo-4,5:9,10-disecoandrosta-1(10),2-dien-4-oate => 3-[(3aS,4S,7aS)-7a-Methyl-1,5-dioxo-octahydro-1H-inden-4-yl]propanoate. 3-Hydroxy-5,9,17-trioxo-4,5:9,10-disecoandrosta-1(10),2-dien-4-oate + H2O <=> 3-[(3aS,4S,7aS)-7a-Methyl-1,5-dioxo-octahydro-1H-inden-4-yl]propanoate + (2Z,4Z)-2-Hydroxyhexa-2,4-dienoate (R09883, EC 3.7.1.17). Catalysed by 4,5:9,10-diseco-3-hydroxy-5,9,17-trioxoandrosta-1(10),2-diene-4-oate hydrolase: DRB89_33170.
  3-(3-Hydroxyphenyl)propanoic acid => 3-(2,3-Dihydroxyphenyl)propanoate. 3-(3-Hydroxyphenyl)propanoic acid + Oxygen + NADH + H+ <=> 3-(2,3-Dihydroxyphenyl)propanoate + H2O + NAD+ (R06786, EC 1.14.13.127). Catalysed by 3-(3-hydroxy-phenyl)propionate hydroxylase: DRB89_27770.
  Phenylpropanoate => cis-3-(Carboxy-ethyl)-3,5-cyclo-hexadiene-1,2-diol. Phenylpropanoate + Oxygen + NADH + H+ <=> cis-3-(Carboxy-ethyl)-3,5-cyclo-hexadiene-1,2-diol + NAD+ (R06782, EC 1.14.12.19). Catalysed by 3-phenylpropionate/trans-cinnamate dioxygenase ferredoxin reductase component: DRB89_00130, DRB89_02565.
  1-Hydroxymethylnaphthalene => 1-Naphthaldehyde. 1-Hydroxymethylnaphthalene + NAD+ <=> 1-Naphthaldehyde + NADH + H+ (R06917, EC 1.1.1.1). Catalysed by S-(hydroxymethyl)glutathione dehydrogenase / alcohol dehydrogenase: DRB89_30045, DRB89_37855; acetaldehyde dehydrogenase / alcohol dehydrogenase: DRB89_17570.
  (2-Naphthyl)methanol => 2-Naphthaldehyde. (2-Naphthyl)methanol + NAD+ <=> 2-Naphthaldehyde + NADH + H+ (R06927, EC 1.1.1.1). Catalysed by S-(hydroxymethyl)glutathione dehydrogenase / alcohol dehydrogenase: DRB89_30045, DRB89_37855; acetaldehyde dehydrogenase / alcohol dehydrogenase: DRB89_17570.
